Cardiolipin Biosynthesis CL(8:0/12:0/a-13:0/i-21:0) (SMP0668252)

Organism: Rattus norvegicus
Category: Metabolite Pathway / Metabolic
Propagated by homology from SMP0227254

Description
Cardiolipin (CL) is an important component of the inner mitochondrial membrane where it constitutes about 20% of the total lipid composition. It is essential for the optimal function of numerous enzymes that are involved in mitochondrial energy metabolism (Wikipedia). Cardiolipin biosynthesis occurs mainly in the mitochondria, but there also exists an alternative synthesis route for CDP-diacylglycerol that takes place in the endoplasmic reticulum. This second route may supplement this pathway. All membrane-localized enzymes are coloured dark green in the image. First, dihydroxyacetone phosphate (or glycerone phosphate) from glycolysis is used by the cytosolic enzyme glycerol-3-phosphate dehydrogenase [NAD(+)] to synthesize sn-glycerol 3-phosphate. Second, the mitochondrial outer membrane enzyme glycerol-3-phosphate acyltransferase esterifies an acyl-group to the sn-1 position of sn-glycerol 3-phosphate to form 1-acyl-sn-glycerol 3-phosphate (lysophosphatidic acid or LPA). Third, the enzyme 1-acyl-sn-glycerol-3-phosphate acyltransferase converts LPA into phosphatidic acid (PA or 1,2-diacyl-sn-glycerol 3-phosphate) by esterifying an acyl-group to the sn-2 position of the glycerol backbone. PA is then transferred to the inner mitochondrial membrane to continue cardiolipin synthesis. Fourth, magnesium-dependent phosphatidate cytidylyltransferase catalyzes the conversion of PA into CDP-diacylglycerol. Fifth, CDP-diacylglycerol--glycerol-3-phosphate 3-phosphatidyltransferase synthesizes phosphatidylglycerophosphate (PGP). Sixth, phosphatidylglycerophosphatase and protein-tyrosine phosphatase dephosphorylates PGP to form phosphatidylglycerol (PG). Last, cardiolipin synthase catalyzes the synthesis of cardiolipin by transferring a phosphatidyl group from a second CDP-diacylglycerol to PG. It requires a divalent metal cation cofactor.

References
PMID 15057822, PMID 22673903, PMID 15489334, PMID 15632090